One subsystem of SRR9275400.asm1 (Gibbons-Lab/2021_microbiome_course_data), a genome-scale metabolic model of an organism or community that the file does not name: 15 reactions and 19 genes.
The model file names no subsystems; reactions are grouped by the subsystem or pathway that their identifiers have in BiGG, VMH, KEGG or MetaCyc, so a group may be only a fragment of its pathway.

1. Alanine glyoxylate aminotransferase  irreversible, EC 2.6.1.44
   L-Alanine + Glyoxylate ⇌ Glycine + Pyruvate  (cytosol)
   Genes: k79_127_19
   Rhea 24248, 24249; KEGG R00369; MetaNetX MNXR95618

2. Glycine hydroxymethyltransferase, reversible, EC 2.1.2.1
   L-Serine + 5,6,7,8-Tetrahydrofolate ⇌ Glycine + H2O + 5,10-Methylenetetrahydrofolate  (cytosol)
   Genes: k79_210_18
   Rhea 15481, 15482; KEGG R00945; MetaNetX MNXR100142

3. Glycine C-acetyltransferase, EC 2.3.1.29, 2.3.1.37
   Acetyl-CoA + Glycine ⇌ L-2-Amino-3-oxobutanoate + Coenzyme A  (cytosol)
   Genes: k79_70_20
   Rhea 20736, 20737; KEGG R00371; MetaNetX MNXR100313

4. (S)-alpha-hydroxyglutarate dehydrogenase, EC 1.1.1.272, 1.1.1.399
   (S)-2-Hydroxyglutarate + Nicotinamide adenine dinucleotide ⇌ 2-Oxoglutarate + H+ + Nicotinamide adenine dinucleotide - reduced  (cytosol)
   Genes: k79_157_63
   MetaNetX MNXR95630

5. D-serine dehydrogenase
   Nicotinamide adenine dinucleotide phosphate + D-Serine ⇌ 2-Aminomalonate semialdehyde + H+ + Nicotinamide adenine dinucleotide phosphate - reduced  (cytosol)
   Genes: k79_209_1
   Rhea 30107, 30108; MetaNetX MNXR97797

6. L-serine dehydrogenase, EC 1.1.1.276
   Nicotinamide adenine dinucleotide phosphate + L-Serine ⇌ 2-Aminomalonate semialdehyde + H+ + Nicotinamide adenine dinucleotide phosphate - reduced  (cytosol)
   Genes: k79_209_1
   Rhea 21596, 21597; KEGG R06126; MetaNetX MNXR101242

7. Glycerate kinase, EC 2.7.1.165, 2.7.1.31
   ATP + (R)-Glycerate → D-Glycerate 2-phosphate + ADP + H+  (cytosol)
   Genes: k79_186_14
   Rhea 27377, 27378; KEGG R08572; MetaNetX MNXR100329

8. Homoserine dehydrogenase  NADH   irreversible, EC 1.1.1.3
   L-Aspartate 4-semialdehyde + H+ + Nicotinamide adenine dinucleotide - reduced → L-Homoserine + Nicotinamide adenine dinucleotide  (cytosol)
   Genes: k79_249_22
   Rhea 15757, 15758; KEGG R01773; MetaNetX MNXR100735

9. Phosphoglycerate dehydrogenase, EC 1.1.1.95
   3-Phospho-D-glycerate + Nicotinamide adenine dinucleotide → 3-Phosphohydroxypyruvate + H+ + Nicotinamide adenine dinucleotide - reduced  (cytosol)
   Genes: k79_157_63 or k79_186_8 or k79_272_78 or k79_51_45
   Rhea 12641, 12642; KEGG R01513; MetaNetX MNXR102527

10. Phosphoserine transaminase, EC 2.6.1.52
   3-Phosphohydroxypyruvate + L-Glutamate → 2-Oxoglutarate + O-Phospho-L-serine  (cytosol)
   Genes: k79_186_7 or k79_75_30
   Rhea 14329, 14330; KEGG R04173; MetaNetX MNXR103225

11. Phosphoserine phosphatase (L-serine), EC 3.1.3.3
   H2O + O-Phospho-L-serine → Phosphate + L-Serine  (cytosol)
   Genes: k79_95_18 or (k79_239_9 and k79_95_18)
   Rhea 21208, 21209; KEGG R00582; MetaNetX MNXR103260

12. L-serine deaminase, EC 4.3.1.15, 4.3.1.17, 4.3.1.19
   L-Serine → Ammonium + Pyruvate  (cytosol)
   Genes: k79_194_48 or k79_217_2
   Rhea 19169, 19170; KEGG R00220, R00223; MetaNetX MNXR104339

13. Phospho-L-serine phosphatase (periplasmic), EC 3.1.3.3
   H2O + O-Phospho-L-serine → Phosphate + L-Serine  (periplasm)
   Genes: k79_52_33
   Rhea 21208, 21209; KEGG R00582; MetaNetX MNXR103260

14. D-serine deaminase, EC 4.3.1.18
   D-Serine → Ammonium + Pyruvate  (cytosol)
   Genes: k79_217_2
   Rhea 13977, 13978; KEGG R00221; MetaNetX MNXR104338

15. L-threonine dehydrogenase, EC 1.1.1.103
   Nicotinamide adenine dinucleotide + L-Threonine → L-2-Amino-3-oxobutanoate + H+ + Nicotinamide adenine dinucleotide - reduced  (cytosol)
   Genes: k79_187_41 or k79_70_19
   Rhea 13161, 13162; KEGG R01465; MetaNetX MNXR103402

Subsystem: Glycine and Serine Metabolism